Pathway: Fatty acid metabolism - Thermoleptolyngbya oregonensis
KEGG pathway tog01212
Organism: Thermoleptolyngbya oregonensis (Prokaryotes > Bacteria > Cyanobacteriota > Thermoleptolyngbya)
Projected from a reference pathway through KEGG orthologs, so not all of it need apply to this organism.
Class: Pathway map

Fatty acid biosynthesis, elongation (module M00083, complete in this genome)
1. Acetyl-[acyl-carrier protein] + Malonyl-[acyl-carrier protein] => Acetoacetyl-[acp]. Acetyl-[acyl-carrier protein] + Malonyl-[acyl-carrier protein] <=> Acetoacetyl-[acp] + CO2 + Acyl-carrier protein (R04355, EC 2.3.1.179). Catalysed by 3-oxoacyl-[acyl-carrier-protein] synthase II: fabF (HNI00_10045).
2. Acetoacetyl-[acp] => (3R)-3-Hydroxybutanoyl-[acyl-carrier protein]. (3R)-3-Hydroxybutanoyl-[acyl-carrier protein] + NADP+ <=> Acetoacetyl-[acp] + NADPH + H+ (R04533, EC 1.1.1.100). Catalysed by 3-oxoacyl-[acyl-carrier protein] reductase: fabG (HNI00_21260).
3. (3R)-3-Hydroxybutanoyl-[acyl-carrier protein] => But-2-enoyl-[acyl-carrier protein]. (3R)-3-Hydroxybutanoyl-[acyl-carrier protein] <=> But-2-enoyl-[acyl-carrier protein] + H2O (R04428, EC 4.2.1.59). Catalysed by 3-hydroxyacyl-[acyl-carrier-protein] dehydratase: fabZ (HNI00_11640).
4. But-2-enoyl-[acyl-carrier protein] => Butyryl-[acp]. Butyryl-[acp] + NAD+ <=> But-2-enoyl-[acyl-carrier protein] + NADH + H+ (R04429, EC 1.3.1.9). Catalysed by enoyl-[acyl-carrier protein] reductase I: fabI (HNI00_02390). Alternatively: Butyryl-[acp] + NADP+ <=> But-2-enoyl-[acyl-carrier protein] + NADPH + H+ (R04430, EC 1.3.1.10). Catalysed by enoyl-[acyl-carrier protein] reductase I: fabI.
5. Butyryl-[acp] + Malonyl-[acyl-carrier protein] => 3-Oxohexanoyl-[acp]. Butyryl-[acp] + Malonyl-[acyl-carrier protein] <=> 3-Oxohexanoyl-[acp] + CO2 + Acyl-carrier protein (R04952, EC 2.3.1.179). Catalysed by 3-oxoacyl-[acyl-carrier-protein] synthase II: fabF.
6. 3-Oxohexanoyl-[acp] => (3R)-3-Hydroxyhexanoyl-[acyl-carrier protein]. (3R)-3-Hydroxyhexanoyl-[acyl-carrier protein] + NADP+ <=> 3-Oxohexanoyl-[acp] + NADPH + H+ (R04953, EC 1.1.1.100). Catalysed by 3-oxoacyl-[acyl-carrier protein] reductase: fabG.
7. (3R)-3-Hydroxyhexanoyl-[acyl-carrier protein] => trans-Hex-2-enoyl-[acp]. (3R)-3-Hydroxyhexanoyl-[acyl-carrier protein] <=> trans-Hex-2-enoyl-[acp] + H2O (R04954, EC 4.2.1.59). Catalysed by 3-hydroxyacyl-[acyl-carrier-protein] dehydratase: fabZ.
8. trans-Hex-2-enoyl-[acp] => Hexanoyl-[acp]. Hexanoyl-[acp] + NAD+ <=> trans-Hex-2-enoyl-[acp] + NADH + H+ (R04955, EC 1.3.1.9). Catalysed by enoyl-[acyl-carrier protein] reductase I: fabI. Alternatively: Hexanoyl-[acp] + NADP+ <=> trans-Hex-2-enoyl-[acp] + NADPH + H+ (R04956, EC 1.3.1.10). Catalysed by enoyl-[acyl-carrier protein] reductase I: fabI.
9. Hexanoyl-[acp] + Malonyl-[acyl-carrier protein] => 3-Oxooctanoyl-[acp]. Hexanoyl-[acp] + Malonyl-[acyl-carrier protein] <=> 3-Oxooctanoyl-[acp] + CO2 + Acyl-carrier protein (R04957, EC 2.3.1.179). Catalysed by 3-oxoacyl-[acyl-carrier-protein] synthase II: fabF.
10. 3-Oxooctanoyl-[acp] => (3R)-3-Hydroxyoctanoyl-[acyl-carrier protein]. (3R)-3-Hydroxyoctanoyl-[acyl-carrier protein] + NADP+ <=> 3-Oxooctanoyl-[acp] + NADPH + H+ (R04536, EC 1.1.1.100). Catalysed by 3-oxoacyl-[acyl-carrier protein] reductase: fabG.
11. (3R)-3-Hydroxyoctanoyl-[acyl-carrier protein] => trans-Oct-2-enoyl-[acp]. (3R)-3-Hydroxyoctanoyl-[acyl-carrier protein] <=> trans-Oct-2-enoyl-[acp] + H2O (R04537, EC 4.2.1.59). Catalysed by 3-hydroxyacyl-[acyl-carrier-protein] dehydratase: fabZ.
12. trans-Oct-2-enoyl-[acp] => Octanoyl-[acp]. Octanoyl-[acp] + NAD+ <=> trans-Oct-2-enoyl-[acp] + NADH + H+ (R04958, EC 1.3.1.9). Catalysed by enoyl-[acyl-carrier protein] reductase I: fabI. Alternatively: Octanoyl-[acp] + NADP+ <=> trans-Oct-2-enoyl-[acp] + NADPH + H+ (R04959, EC 1.3.1.10). Catalysed by enoyl-[acyl-carrier protein] reductase I: fabI.
13. Octanoyl-[acp] + Malonyl-[acyl-carrier protein] => 3-Oxodecanoyl-[acp]. Octanoyl-[acp] + Malonyl-[acyl-carrier protein] <=> 3-Oxodecanoyl-[acp] + CO2 + Acyl-carrier protein (R04960, EC 2.3.1.179). Catalysed by 3-oxoacyl-[acyl-carrier-protein] synthase II: fabF.
14. 3-Oxodecanoyl-[acp] => (3R)-3-Hydroxydecanoyl-[acyl-carrier protein]. (3R)-3-Hydroxydecanoyl-[acyl-carrier protein] + NADP+ <=> 3-Oxodecanoyl-[acp] + NADPH (R04534, EC 1.1.1.100). Catalysed by 3-oxoacyl-[acyl-carrier protein] reductase: fabG.
15. (3R)-3-Hydroxydecanoyl-[acyl-carrier protein] => trans-Dec-2-enoyl-[acp]. (3R)-3-Hydroxydecanoyl-[acyl-carrier protein] <=> trans-Dec-2-enoyl-[acp] + H2O (R04535, EC 4.2.1.59). Catalysed by 3-hydroxyacyl-[acyl-carrier-protein] dehydratase: fabZ.
16. trans-Dec-2-enoyl-[acp] => Decanoyl-[acp]. Decanoyl-[acp] + NAD+ <=> trans-Dec-2-enoyl-[acp] + NADH + H+ (R04961, EC 1.3.1.9). Catalysed by enoyl-[acyl-carrier protein] reductase I: fabI. Alternatively: Decanoyl-[acp] + NADP+ <=> trans-Dec-2-enoyl-[acp] + NADPH + H+ (R04962, EC 1.3.1.10). Catalysed by enoyl-[acyl-carrier protein] reductase I: fabI.
17. Decanoyl-[acp] + Malonyl-[acyl-carrier protein] => 3-Oxododecanoyl-[acp]. Decanoyl-[acp] + Malonyl-[acyl-carrier protein] <=> 3-Oxododecanoyl-[acp] + CO2 + Acyl-carrier protein (R04963, EC 2.3.1.179). Catalysed by 3-oxoacyl-[acyl-carrier-protein] synthase II: fabF.
18. 3-Oxododecanoyl-[acp] => (3R)-3-Hydroxydodecanoyl-[acyl-carrier protein]. (3R)-3-Hydroxydodecanoyl-[acyl-carrier protein] + NADP+ <=> 3-Oxododecanoyl-[acp] + NADPH + H+ (R04964, EC 1.1.1.100). Catalysed by 3-oxoacyl-[acyl-carrier protein] reductase: fabG.
19. (3R)-3-Hydroxydodecanoyl-[acyl-carrier protein] => trans-Dodec-2-enoyl-[acp]. (3R)-3-Hydroxydodecanoyl-[acyl-carrier protein] <=> trans-Dodec-2-enoyl-[acp] + H2O (R04965, EC 4.2.1.59). Catalysed by 3-hydroxyacyl-[acyl-carrier-protein] dehydratase: fabZ.
20. trans-Dodec-2-enoyl-[acp] => Dodecanoyl-[acyl-carrier protein]. Dodecanoyl-[acyl-carrier protein] + NAD+ <=> trans-Dodec-2-enoyl-[acp] + NADH + H+ (R04724, EC 1.3.1.9). Catalysed by enoyl-[acyl-carrier protein] reductase I: fabI. Alternatively: Dodecanoyl-[acyl-carrier protein] + NADP+ <=> trans-Dodec-2-enoyl-[acp] + NADPH + H+ (R04725, EC 1.3.1.10). Catalysed by enoyl-[acyl-carrier protein] reductase I: fabI.
21. Dodecanoyl-[acyl-carrier protein] + Malonyl-[acyl-carrier protein] => 3-Oxotetradecanoyl-[acp]. Dodecanoyl-[acyl-carrier protein] + Malonyl-[acyl-carrier protein] <=> 3-Oxotetradecanoyl-[acp] + CO2 + Acyl-carrier protein (R04726, EC 2.3.1.179). Catalysed by 3-oxoacyl-[acyl-carrier-protein] synthase II: fabF.
22. 3-Oxotetradecanoyl-[acp] => (3R)-3-Hydroxytetradecanoyl-[acyl-carrier protein]. (3R)-3-Hydroxytetradecanoyl-[acyl-carrier protein] + NADP+ <=> 3-Oxotetradecanoyl-[acp] + NADPH + H+ (R04566, EC 1.1.1.100). Catalysed by 3-oxoacyl-[acyl-carrier protein] reductase: fabG.
23. (3R)-3-Hydroxytetradecanoyl-[acyl-carrier protein] => trans-Tetradec-2-enoyl-[acp]. (3R)-3-Hydroxytetradecanoyl-[acyl-carrier protein] <=> trans-Tetradec-2-enoyl-[acp] + H2O (R04568, EC 4.2.1.59). Catalysed by 3-hydroxyacyl-[acyl-carrier-protein] dehydratase: fabZ.
24. trans-Tetradec-2-enoyl-[acp] => Tetradecanoyl-[acp]. Tetradecanoyl-[acp] + NAD+ <=> trans-Tetradec-2-enoyl-[acp] + NADH + H+ (R04966, EC 1.3.1.9). Catalysed by enoyl-[acyl-carrier protein] reductase I: fabI. Alternatively: Tetradecanoyl-[acp] + NADP+ <=> trans-Tetradec-2-enoyl-[acp] + NADPH + H+ (R04967, EC 1.3.1.10). Catalysed by enoyl-[acyl-carrier protein] reductase I: fabI.
25. Tetradecanoyl-[acp] + Malonyl-[acyl-carrier protein] => 3-Oxohexadecanoyl-[acp]. Tetradecanoyl-[acp] + Malonyl-[acyl-carrier protein] <=> 3-Oxohexadecanoyl-[acp] + CO2 + Acyl-carrier protein (R04968, EC 2.3.1.179). Catalysed by 3-oxoacyl-[acyl-carrier-protein] synthase II: fabF.
26. 3-Oxohexadecanoyl-[acp] => (3R)-3-Hydroxypalmitoyl-[acyl-carrier protein]. (3R)-3-Hydroxypalmitoyl-[acyl-carrier protein] + NADP+ <=> 3-Oxohexadecanoyl-[acp] + NADPH + H+ (R04543, EC 1.1.1.100). Catalysed by 3-oxoacyl-[acyl-carrier protein] reductase: fabG.
27. (3R)-3-Hydroxypalmitoyl-[acyl-carrier protein] => trans-Hexadec-2-enoyl-[acp]. (3R)-3-Hydroxypalmitoyl-[acyl-carrier protein] <=> trans-Hexadec-2-enoyl-[acp] + H2O (R04544, EC 4.2.1.59). Catalysed by 3-hydroxyacyl-[acyl-carrier-protein] dehydratase: fabZ.
28. trans-Hexadec-2-enoyl-[acp] => Hexadecanoyl-[acp]. Hexadecanoyl-[acp] + NAD+ <=> trans-Hexadec-2-enoyl-[acp] + NADH + H+ (R04969, EC 1.3.1.9). Catalysed by enoyl-[acyl-carrier protein] reductase I: fabI. Alternatively: Hexadecanoyl-[acp] + NADP+ <=> trans-Hexadec-2-enoyl-[acp] + NADPH + H+ (R04970, EC 1.3.1.10). Catalysed by enoyl-[acyl-carrier protein] reductase I: fabI.

Fatty acid biosynthesis, initiation (module M00082, complete in this genome)
1. Acetyl-CoA => Malonyl-CoA. ATP + Acetyl-CoA + HCO3- <=> ADP + Orthophosphate + Malonyl-CoA (R00742, EC 6.4.1.2). Catalysed by acetyl-CoA carboxylase, biotin carboxylase subunit: accC (HNI00_02075); acetyl-CoA carboxylase carboxyl transferase subunit alpha: HNI00_11415; acetyl-CoA carboxylase carboxyl transferase subunit beta: accD (HNI00_10190); acetyl-CoA carboxylase biotin carboxyl carrier protein: accB (HNI00_04470).
2. Malonyl-CoA => Malonyl-[acyl-carrier protein]. Malonyl-CoA + Acyl-carrier protein <=> CoA + Malonyl-[acyl-carrier protein] (R01626, EC 2.3.1.39). Catalysed by [acyl-carrier-protein] S-malonyltransferase: fabD (HNI00_18665).
3. From the substrate of step 1: Acetyl-CoA => Acetyl-[acyl-carrier protein]. Reaction R01624. No gene is listed for this step.
4. Acetyl-[acyl-carrier protein] + Malonyl-[acyl-carrier protein] => Acetoacetyl-[acp]. Reaction R04355 (fabF), as in step 1 of module M00083.
- Alternative to steps 3-4: Acetyl-CoA + Malonyl-[acyl-carrier protein] => Acetoacetyl-[acp]. Acetyl-CoA + Malonyl-[acyl-carrier protein] <=> Acetoacetyl-[acp] + CoA + CO2 (R10707, EC 2.3.1.180). Catalysed by 3-oxoacyl-[acyl-carrier-protein] synthase III: HNI00_18660.

Further reactions
- Hexadecanoic acid => Palmitoyl-CoA. ATP + Hexadecanoic acid + CoA <=> AMP + Palmitoyl-CoA + Diphosphate (R01280, EC 6.2.1.3). Catalysed by long-chain-fatty-acid---CoA ligase: HNI00_06305.
- Hexadecanoyl-[acp] => 3-Oxostearoyl-[acp]. Hexadecanoyl-[acp] + Malonyl-[acyl-carrier protein] <=> 3-Oxostearoyl-[acp] + Acyl-carrier protein + CO2 (R07762, EC 2.3.1.179). Catalysed by 3-oxoacyl-[acyl-carrier-protein] synthase II: fabF.
- 3-Oxostearoyl-[acp] => (3R)-3-Hydroxyoctadecanoyl-[acyl-carrier protein]. 3-Oxostearoyl-[acp] + NADPH + H+ <=> (3R)-3-Hydroxyoctadecanoyl-[acyl-carrier protein] + NADP+ (R07763, EC 1.1.1.100). Catalysed by 3-oxoacyl-[acyl-carrier protein] reductase: fabG.
- (3R)-3-Hydroxyoctadecanoyl-[acyl-carrier protein] => (2E)-Octadecenoyl-[acp]. (3R)-3-Hydroxyoctadecanoyl-[acyl-carrier protein] <=> (2E)-Octadecenoyl-[acp] + H2O (R07764, EC 2.3.1.-, 4.2.1.-). Catalysed by 3-hydroxyacyl-[acyl-carrier-protein] dehydratase: fabZ.
- (2E)-Octadecenoyl-[acp] => Octadecanoyl-[acyl-carrier protein]. (2E)-Octadecenoyl-[acp] + NADH + H+ <=> Octadecanoyl-[acyl-carrier protein] + NAD+ (R07765, EC 1.3.1.9). Catalysed by enoyl-[acyl-carrier protein] reductase I: fabI.

Modules complete in this genome
- beta-Oxidation, acyl-CoA synthesis (M00086)
- Fatty acid biosynthesis, initiation (M00082)
- Fatty acid biosynthesis, elongation (M00083)
